One subsystem of AGORA2 Campylobacter coli 2685, a genome-scale metabolic model of Campylobacter coli 2685, version 2.01: 225 reactions.

1. (S)-propane-1,2-diol diffusion extracellular to periplasm
   (S)-propane-1,2-diol [extracellular space] ⇌ (S)-propane-1,2-diol [periplasm]

2. S-Propane-1,2-diol facilitated transport, periplasmatic
   (S)-propane-1,2-diol [periplasm] ⇌ (S)-propane-1,2-diol [cytosol]

3. 2-Demethylmenaquinone 8 diffusion extracellular to periplasm
   2-Demethylmenaquinone 8 [extracellular space] ⇌ 2-Demethylmenaquinone 8 [periplasm]

4. 2-Demethylmenaquinone 8 uptake via ABC transporter, periplasmatic
   2-Demethylmenaquinone 8 [periplasm] + ATP [cytosol] + H2O [cytosol] → 2-Demethylmenaquinone 8 [cytosol] + ADP [cytosol] + H+ [cytosol] + phosphate [cytosol]

5. 7-Aminoclonazepam diffusion extracellular to periplasm
   7-Aminoclonazepam [extracellular space] ⇌ 7-Aminoclonazepam [periplasm]

6. 7-Aminoclonazepam transport, reversible, hypothetical reaction, periplasmatic
   7-Aminoclonazepam [periplasm] ⇌ 7-Aminoclonazepam [cytosol]

7. acetate diffusion extracellular to periplasm
   Acetate [extracellular space] ⇌ Acetate [periplasm]

8. acetate transporter, periplasmatic
   Acetate [periplasm] ⇌ Acetate [cytosol]

9. Adenine diffusion extracellular to periplasm
   Adenine [extracellular space] ⇌ Adenine [periplasm]

10. 2-Oxoglutarate diffusion extracellular to periplasm
   2-Oxoglutarate [extracellular space] ⇌ 2-Oxoglutarate [periplasm]

11. 2-oxoglutarate reversible transport via symport, periplasmatic
   2-Oxoglutarate [periplasm] + H+ [periplasm] ⇌ 2-Oxoglutarate [cytosol] + H+ [cytosol]

12. L-alanyl-L-aspartate diffusion extracellular to periplasm
   L-alanyl-L-aspartate [extracellular space] ⇌ L-alanyl-L-aspartate [periplasm]

13. L-alanyl-L-aspartate transport via ABC system, periplasmatic
   L-alanyl-L-aspartate [periplasm] + ATP [cytosol] + H2O [cytosol] → ADP [cytosol] + L-alanyl-L-aspartate [cytosol] + H+ [cytosol] + phosphate [cytosol]

14. L-alanyl-L-glutamine diffusion extracellular to periplasm
   L-alanyl-L-glutamine [extracellular space] ⇌ L-alanyl-L-glutamine [periplasm]

15. L-alanyl-L-glutamine transport via ABC system, periplasmatic
   L-alanyl-L-glutamine [periplasm] + ATP [cytosol] + H2O [cytosol] → ADP [cytosol] + L-alanyl-L-glutamine [cytosol] + H+ [cytosol] + phosphate [cytosol]

16. L-alanyl-L-glutamate diffusion extracellular to periplasm
   L-alanyl-L-glutamate [extracellular space] ⇌ L-alanyl-L-glutamate [periplasm]

17. L-alanyl-L-glutamate transport via ABC system, periplasmatic
   L-alanyl-L-glutamate [periplasm] + ATP [cytosol] + H2O [cytosol] → ADP [cytosol] + L-alanyl-L-glutamate [cytosol] + H+ [cytosol] + phosphate [cytosol]

18. L-alanylglycine diffusion extracellular to periplasm
   L-alanylglycine [extracellular space] ⇌ L-alanylglycine [periplasm]

19. L-alanylglycine transport via ABC system, periplasmatic
   L-alanylglycine [periplasm] + ATP [cytosol] + H2O [cytosol] → ADP [cytosol] + L-alanylglycine [cytosol] + H+ [cytosol] + phosphate [cytosol]

20. L-alanyl-L-histidine diffusion extracellular to periplasm
   L-alanyl-L-histidine [extracellular space] ⇌ L-alanyl-L-histidine [periplasm]

21. L-alanyl-L-histidine transport via ABC system, periplasmatic
   L-alanyl-L-histidine [periplasm] + ATP [cytosol] + H2O [cytosol] → ADP [cytosol] + L-alanyl-L-histidine [cytosol] + H+ [cytosol] + phosphate [cytosol]

22. L-alanyl-L-leucine diffusion extracellular to periplasm
   L-alanyl-L-leucine [extracellular space] ⇌ L-alanyl-L-leucine [periplasm]

23. L-alanyl-L-leucine transport via ABC system, periplasmatic
   L-alanyl-L-leucine [periplasm] + ATP [cytosol] + H2O [cytosol] → ADP [cytosol] + L-alanyl-L-leucine [cytosol] + H+ [cytosol] + phosphate [cytosol]

24. L-alanyl-L-threonine diffusion extracellular to periplasm
   L-alanyl-L-threonine [extracellular space] ⇌ L-alanyl-L-threonine [periplasm]

25. L-alanyl-L-threonine transport via ABC system, periplasmatic
   L-alanyl-L-threonine [periplasm] + ATP [cytosol] + H2O [cytosol] → ADP [cytosol] + L-alanyl-L-threonine [cytosol] + H+ [cytosol] + phosphate [cytosol]

26. 7-Amino Nitrozepam diffusion extracellular to periplasm
   7-Amino Nitrozepam [extracellular space] ⇌ 7-Amino Nitrozepam [periplasm]

27. 7-Amino Nitrozepam transport, reversible, hypothetical reaction, periplasmatic
   7-Amino Nitrozepam [periplasm] ⇌ 7-Amino Nitrozepam [cytosol]

28. L-asparagine diffusion extracellular to periplasm
   L-asparagine [extracellular space] ⇌ L-asparagine [periplasm]

29. L-asparagine reversible transport via proton symport, periplasmatic
   L-asparagine [periplasm] + H+ [periplasm] ⇌ L-asparagine [cytosol] + H+ [cytosol]

30. arsenite diffusion extracellular to periplasm
   arsenite [extracellular space] ⇌ arsenite [periplasm]

31. arsenite transport via diffusion, periplasmatic
   arsenite [periplasm] ⇌ arsenite [cytosol]

32. arsenate diffusion extracellular to periplasm
   arsenate [extracellular space] ⇌ arsenate [periplasm]

33. Arsenate transport via permease, periplasmatic
   arsenate [periplasm] ⇌ arsenate [cytosol]

34. L-aspartate diffusion extracellular to periplasm
   L-aspartate [extracellular space] ⇌ L-aspartate [periplasm]

35. L-asparate transport via proton symport (3 H), periplasmatic
   L-aspartate [periplasm] + 3 H+ [periplasm] → L-aspartate [cytosol] + 3 H+ [cytosol]

36. L-aspartate transport in via proton symport, periplasmatic
   L-aspartate [periplasm] + H+ [periplasm] → L-aspartate [cytosol] + H+ [cytosol]

37. Biotin diffusion extracellular to periplasm
   Biotin [extracellular space] ⇌ Biotin [periplasm]

38. Benzamide transport via proton symport, periplasm
   Benzamide [periplasm] + H+ [periplasm] ⇌ Benzamide [cytosol] + H+ [cytosol]

39. beta-glucuronidase reaction product export Benzoate, periplasmatic
   benzoate [cytosol] → benzoate [periplasm]

40. benzoate diffusion extracellular to periplasm
   benzoate [extracellular space] ⇌ benzoate [periplasm]

41. chenodeoxycholate diffusion extracellular to periplasm
   chenodeoxycholate [extracellular space] ⇌ chenodeoxycholate [periplasm]

42. calcium(2+) diffusion extracellular to periplasm, EC 3.6.3.8
   calcium(2+) [extracellular space] ⇌ calcium(2+) [periplasm]

43. Calcium transport via proton antiport, irreversible, periplasmatic
   calcium(2+) [periplasm] + H+ [cytosol] → calcium(2+) [cytosol] + H+ [periplasm]

44. cadmium transport out via ABC system, periplasmatic
   ATP [cytosol] + Cadmium [cytosol] + H2O [cytosol] → ADP [cytosol] + Cadmium [periplasm] + H+ [cytosol] + phosphate [cytosol]

45. cadmium transport out via antiport, reversible, periplasmatic
   Cadmium [cytosol] + H+ [periplasm] + potassium [periplasm] ⇌ Cadmium [periplasm] + H+ [cytosol] + potassium [cytosol]

46. Cadmium diffusion extracellular to periplasm
   Cadmium [extracellular space] ⇌ Cadmium [periplasm]

47. potassium transport via uniport reversible (facilitated diffusion), periplasmatic
   potassium [periplasm] ⇌ potassium [cytosol]

48. potassium proton antiporter irreversible, periplasmatic
   H+ [periplasm] + potassium [cytosol] → H+ [cytosol] + potassium [periplasm]

49. potassium diffusion extracellular to periplasm
   potassium [extracellular space] ⇌ potassium [periplasm]

50. ZN2t4, periplasmatic
   H+ [periplasm] + potassium [periplasm] + Zinc [cytosol] ⇌ H+ [cytosol] + potassium [cytosol] + Zinc [periplasm]

51. Zinc diffusion extracellular to periplasm
   Zinc [extracellular space] ⇌ Zinc [periplasm]

52. zinc transport via ABC system, periplasmatic, EC 3.6.3.5
   ATP [cytosol] + H2O [cytosol] + Zinc [periplasm] → ADP [cytosol] + H+ [cytosol] + phosphate [cytosol] + Zinc [cytosol]

53. L-cysteinylglycine diffusion extracellular to periplasm
   L-cysteinylglycine [extracellular space] ⇌ L-cysteinylglycine [periplasm]

54. L-cysteinylglycine transport via ABC system, periplasmatic
   ATP [cytosol] + L-cysteinylglycine [periplasm] + H2O [cytosol] → ADP [cytosol] + L-cysteinylglycine [cytosol] + H+ [cytosol] + phosphate [cytosol]

55. Chloramphenicol diffusion extracellular to periplasm
   Chloramphenicol [extracellular space] ⇌ Chloramphenicol [periplasm]

56. Chloramphenicol transport, reversible, hypothetical reaction, periplasmatic
   Chloramphenicol [periplasm] ⇌ Chloramphenicol [cytosol]

57. Cholate diffusion extracellular to periplasm
   Cholate [extracellular space] ⇌ Cholate [periplasm]

58. Chloride diffusion extracellular to periplasm
   Chloride [extracellular space] ⇌ Chloride [periplasm]

59. Major Facilitator(MFS) TCDB:2.A.1.14.6, periplasmatic
   Chloride [periplasm] ⇌ Chloride [cytosol]

60. carbon dioxide diffusion extracellular to periplasm
   CO2 [extracellular space] ⇌ CO2 [periplasm]

61. CO2 Transporter via Diffusion, periplasmatic
   CO2 [periplasm] ⇌ CO2 [cytosol]

62. Co2+ diffusion extracellular to periplasm
   Co2+ [extracellular space] ⇌ Co2+ [periplasm]

63. cobalt transport in/out via permease (no H+), periplasmatic
   Co2+ [cytosol] ⇌ Co2+ [periplasm]

64. Cu2+ diffusion extracellular to periplasm
   Cu2+ [extracellular space] ⇌ Cu2+ [periplasm]

65. Copper transport via ABC system, periplasmatic
   ATP [cytosol] + Cu2+ [periplasm] + H2O [cytosol] → ADP [cytosol] + Cu2+ [cytosol] + H+ [cytosol] + phosphate [cytosol]

66. Copper export via ATPase, periplasmatic
   ATP [cytosol] + Cu2+ [cytosol] + H2O [cytosol] → ADP [cytosol] + Cu2+ [periplasm] + H+ [cytosol] + phosphate [cytosol]

67. L-cysteine diffusion extracellular to periplasm
   L-cysteine [extracellular space] ⇌ L-cysteine [periplasm]

68. L-cysteine reversible transport via proton symport, periplasmatic
   L-cysteine [periplasm] + H+ [periplasm] ⇌ L-cysteine [cytosol] + H+ [cytosol]

69. Clonazepam diffusion extracellular to periplasm
   Clonazepam [extracellular space] ⇌ Clonazepam [periplasm]

70. Clonazepam transport, reversible, hypothetical reaction, periplasmatic
   Clonazepam [periplasm] ⇌ Clonazepam [cytosol]

71. deoxycholic acid diffusion extracellular to periplasm
   deoxycholic acid [extracellular space] ⇌ deoxycholic acid [periplasm]

72. laurate diffusion extracellular to periplasm
   laurate [extracellular space] ⇌ laurate [periplasm]

73. Fatty acid (dodecanoate) transport via facilitated irreversible diffusion, periplasmatic
   laurate [periplasm] ⇌ laurate [cytosol]

74. glycochenodeoxycholate diffusion extracellular to periplasm
   glycochenodeoxycholate [extracellular space] ⇌ glycochenodeoxycholate [periplasm]

75. Dimethyl sulfoxide diffusion extracellular to periplasm
   Dimethyl sulfoxide [extracellular space] ⇌ Dimethyl sulfoxide [periplasm]

76. Dimethyl sulfide diffusion extracellular to periplasm
   Dimethyl sulfide [extracellular space] ⇌ Dimethyl sulfide [periplasm]

77. Fe2+ diffusion extracellular to periplasm
   Fe2+ [extracellular space] ⇌ Fe2+ [periplasm]

78. iron (II) transport via ABC system, periplasmatic
   ATP [cytosol] + Fe2+ [periplasm] + H2O [cytosol] → ADP [cytosol] + Fe2+ [cytosol] + H+ [cytosol] + phosphate [cytosol]

79. Fe3+ diffusion extracellular to periplasm
   Fe3+ [extracellular space] ⇌ Fe3+ [periplasm]

80. iron (III) transport via ABC system, periplasmatic, EC 3.6.3.30
   ATP [cytosol] + Fe3+ [periplasm] + H2O [cytosol] → ADP [cytosol] + Fe3+ [cytosol] + H+ [cytosol] + phosphate [cytosol]

81. Ferrichrome diffusion extracellular to periplasm
   Ferrichrome [extracellular space] ⇌ Ferrichrome [periplasm]

82. Ferrichrome transport via ABC module, periplasmatic, EC 3.6.3.34
   ATP [cytosol] + Ferrichrome [periplasm] + H2O [cytosol] → ADP [cytosol] + Ferrichrome [cytosol] + H+ [cytosol] + phosphate [cytosol]

83. L-fucose diffusion extracellular to periplasm
   L-fucose [extracellular space] ⇌ L-fucose [periplasm]

84. L-fucose transport via proton symport (2 per proton), periplasmatic
   2 L-fucose [periplasm] + H+ [periplasm] ⇌ 2 L-fucose [cytosol] + H+ [cytosol]

85. Fumarate diffusion extracellular to periplasm
   Fumarate [extracellular space] ⇌ Fumarate [periplasm]

86. fumarate reversible transport via symport, periplasmatic
   Fumarate [periplasm] + H+ [periplasm] ⇌ Fumarate [cytosol] + H+ [cytosol]

87. D-Galactose diffusion extracellular to periplasm
   D-Galactose [extracellular space] ⇌ D-Galactose [periplasm]

88. D-Galactose Transport via Proton Symport, periplasmatic
   D-Galactose [periplasm] + 2 H+ [periplasm] ⇌ D-Galactose [cytosol] + 2 H+ [cytosol]

89. glycolaldehyde diffusion extracellular to periplasm
   glycolaldehyde [extracellular space] ⇌ glycolaldehyde [periplasm]

90. Glycoaldehydye reversible transport, periplasmatic
   glycolaldehyde [periplasm] ⇌ glycolaldehyde [cytosol]

91. Glycocholate diffusion extracellular to periplasm
   glycocholate [extracellular space] ⇌ glycocholate [periplasm]

92. D-glucose diffusion extracellular to periplasm
   D-glucose [extracellular space] ⇌ D-glucose [periplasm]

93. D-glucose transport in via proton symport, periplasmatic
   D-glucose [periplasm] + H+ [periplasm] → D-glucose [cytosol] + H+ [cytosol]

94. L-glutamine diffusion extracellular to periplasm
   L-glutamine [extracellular space] ⇌ L-glutamine [periplasm]

95. L-glutamine reversible transport via proton symport, periplasmatic
   L-glutamine [periplasm] + H+ [periplasm] ⇌ L-glutamine [cytosol] + H+ [cytosol]

96. L-glutamate diffusion extracellular to periplasm
   L-glutamate [extracellular space] ⇌ L-glutamate [periplasm]

97. L-glutamate transport via proton symport, reversible, periplasmatic
   L-glutamate [periplasm] + H+ [periplasm] ⇌ L-glutamate [cytosol] + H+ [cytosol]

98. Major Facilitator (Mfs) Tcdb:2.A.18.6.3, periplasmatic
   L-glutamate [periplasm] + Sodium [periplasm] → L-glutamate [cytosol] + Sodium [cytosol]

99. Glycyl-L-asparagine diffusion extracellular to periplasm
   Glycyl-L-asparagine [extracellular space] ⇌ Glycyl-L-asparagine [periplasm]

100. Glycyl-L-asparagine transport via ABC system, periplasmatic
   ATP [cytosol] + Glycyl-L-asparagine [periplasm] + H2O [cytosol] → ADP [cytosol] + Glycyl-L-asparagine [cytosol] + H+ [cytosol] + phosphate [cytosol]

101. Glycyl-L-aspartate diffusion extracellular to periplasm
   Glycyl-L-aspartate [extracellular space] ⇌ Glycyl-L-aspartate [periplasm]

102. Glycyl-L-aspartate transport via ABC system, periplasmatic
   ATP [cytosol] + Glycyl-L-aspartate [periplasm] + H2O [cytosol] → ADP [cytosol] + Glycyl-L-aspartate [cytosol] + H+ [cytosol] + phosphate [cytosol]

103. Gly-Cys diffusion extracellular to periplasm
   Gly-Cys [extracellular space] ⇌ Gly-Cys [periplasm]

104. Gly-Cys ABC transporter, periplasmatic
   ATP [cytosol] + Gly-Cys [periplasm] + H2O [cytosol] → ADP [cytosol] + Gly-Cys [cytosol] + H+ [cytosol] + phosphate [cytosol]

105. Glycyl-L-glutamine diffusion extracellular to periplasm
   Glycyl-L-glutamine [extracellular space] ⇌ Glycyl-L-glutamine [periplasm]

106. Glycyl-L-glutamine transport via ABC system, periplasmatic
   ATP [cytosol] + Glycyl-L-glutamine [periplasm] + H2O [cytosol] → ADP [cytosol] + Glycyl-L-glutamine [cytosol] + H+ [cytosol] + phosphate [cytosol]

107. Glycyl-L-glutamate diffusion extracellular to periplasm
   Glycyl-L-glutamate [extracellular space] ⇌ Glycyl-L-glutamate [periplasm]

108. Glycyl-L-glutamate transport via ABC system, periplasmatic
   ATP [cytosol] + Glycyl-L-glutamate [periplasm] + H2O [cytosol] → ADP [cytosol] + Glycyl-L-glutamate [cytosol] + H+ [cytosol] + phosphate [cytosol]

109. Glycylleucine diffusion extracellular to periplasm
   Glycylleucine [extracellular space] ⇌ Glycylleucine [periplasm]

110. Transport of Glycylleucine by the Apical Pept1 Amino Acid Transporters, periplasmatic
   Glycylleucine [periplasm] + H+ [periplasm] → Glycylleucine [cytosol] + H+ [cytosol]

111. Glycyl-L-methionine diffusion extracellular to periplasm
   Glycyl-L-methionine [extracellular space] ⇌ Glycyl-L-methionine [periplasm]

112. Glycyl-L-methionine transport via ABC system, periplasmatic
   ATP [cytosol] + Glycyl-L-methionine [periplasm] + H2O [cytosol] → ADP [cytosol] + Glycyl-L-methionine [cytosol] + H+ [cytosol] + phosphate [cytosol]

113. Glycylphenylalanine diffusion extracellular to periplasm
   Glycylphenylalanine [extracellular space] ⇌ Glycylphenylalanine [periplasm]

114. Glycyl-L-phenylalanine transport via ABC system, periplasmatic
   ATP [cytosol] + Glycylphenylalanine [periplasm] + H2O [cytosol] → ADP [cytosol] + Glycylphenylalanine [cytosol] + H+ [cytosol] + phosphate [cytosol]

115. Glycylproline diffusion extracellular to periplasm
   Glycylproline [extracellular space] ⇌ Glycylproline [periplasm]

116. Glycyl-L-proline transport via ABC system, periplasmatic
   ATP [cytosol] + Glycylproline [periplasm] + H2O [cytosol] → ADP [cytosol] + Glycylproline [cytosol] + H+ [cytosol] + phosphate [cytosol]

117. Glycyl-L-tyrosine diffusion extracellular to periplasm
   Glycyl-L-tyrosine [extracellular space] ⇌ Glycyl-L-tyrosine [periplasm]

118. Glycyl-L-tyrosine transport via ABC system, periplasmatic
   ATP [cytosol] + Glycyl-L-tyrosine [periplasm] + H2O [cytosol] → ADP [cytosol] + Glycyl-L-tyrosine [cytosol] + H+ [cytosol] + phosphate [cytosol]

119. Glycine diffusion extracellular to periplasm
   Glycine [extracellular space] ⇌ Glycine [periplasm]

120. Water diffusion extracellular to periplasm
   H2O [extracellular space] ⇌ H2O [periplasm]

121. H2O Transport via Diffusion, periplasmatic
   H2O [periplasm] ⇌ H2O [cytosol]

122. Hydrogen sulfide diffusion extracellular to periplasm
   Hydrogen sulfide [extracellular space] ⇌ Hydrogen sulfide [periplasm]

123. h2s transport (diffusion), periplasmatic
   Hydrogen sulfide [periplasm] ⇌ Hydrogen sulfide [cytosol]

124. Mercury (Hg+2) ABC transporter, periplasmatic
   ATP [cytosol] + H2O [cytosol] + Hg2+ [cytosol] → ADP [cytosol] + H+ [cytosol] + Hg2+ [periplasm] + phosphate [cytosol]

125. Hg2+ diffusion extracellular to periplasm
   Hg2+ [extracellular space] ⇌ Hg2+ [periplasm]

126. proton diffusion extracellular to periplasm
   H+ [extracellular space] ⇌ H+ [periplasm]

127. L-isoleucine diffusion extracellular to periplasm
   L-isoleucine [extracellular space] ⇌ L-isoleucine [periplasm]

128. L-isoleucine transport via ABC system, periplasmatic
   ATP [cytosol] + H2O [cytosol] + L-isoleucine [periplasm] → ADP [cytosol] + H+ [cytosol] + L-isoleucine [cytosol] + phosphate [cytosol]

129. D-lactate diffusion extracellular to periplasm
   D-lactate [extracellular space] ⇌ D-lactate [periplasm]

130. D-Lactate Transport via Proton Symport, periplasmatic
   H+ [periplasm] + D-lactate [periplasm] ⇌ H+ [cytosol] + D-lactate [cytosol]

131. L-lactate diffusion extracellular to periplasm
   L-lactate [extracellular space] ⇌ L-lactate [periplasm]

132. L-Lactate Reversible Transport via Proton Symport, periplasmatic
   H+ [periplasm] + L-lactate [periplasm] ⇌ H+ [cytosol] + L-lactate [cytosol]

133. L-leucine diffusion extracellular to periplasm
   L-leucine [extracellular space] ⇌ L-leucine [periplasm]

134. L-leucine transport via ABC system, periplasmatic
   ATP [cytosol] + H2O [cytosol] + L-leucine [periplasm] → ADP [cytosol] + H+ [cytosol] + L-leucine [cytosol] + phosphate [cytosol]

135. Glycodeoxycholic Acid diffusion extracellular to periplasm
   Glycodeoxycholic Acid [extracellular space] ⇌ Glycodeoxycholic Acid [periplasm]

136. (S)-malate(2-) diffusion extracellular to periplasm
   L-malate [extracellular space] ⇌ L-malate [periplasm]

137. L-malate reversible transport via proton symport, periplasmatic
   H+ [periplasm] + L-malate [periplasm] ⇌ H+ [cytosol] + L-malate [cytosol]

138. methanol diffusion extracellular to periplasm
   methanol [extracellular space] ⇌ methanol [periplasm]

139. Methanol Diffusion, periplasmatic
   methanol [periplasm] ⇌ methanol [cytosol]

140. L-methionyl-L-alanine diffusion extracellular to periplasm
   L-methionyl-L-alanine [extracellular space] ⇌ L-methionyl-L-alanine [periplasm]

141. L-methionyl-L-alanine transport via ABC system, periplasmatic
   ATP [cytosol] + H2O [cytosol] + L-methionyl-L-alanine [periplasm] → ADP [cytosol] + H+ [cytosol] + L-methionyl-L-alanine [cytosol] + phosphate [cytosol]

142. L-methionine-R-sulfoxide diffusion extracellular to periplasm
   L-methionine-R-sulfoxide [extracellular space] ⇌ L-methionine-R-sulfoxide [periplasm]

143. L-methionine R-oxide transport via ABC system, periplasmatic
   ATP [cytosol] + H2O [cytosol] + L-methionine-R-sulfoxide [periplasm] → ADP [cytosol] + H+ [cytosol] + L-methionine-R-sulfoxide [cytosol] + phosphate [cytosol]

144. L-Methionine Sulfoxide diffusion extracellular to periplasm
   L-Methionine Sulfoxide [extracellular space] ⇌ L-Methionine Sulfoxide [periplasm]

145. L-methionine S-oxide transport via ABC system, periplasmatic
   ATP [cytosol] + H2O [cytosol] + L-Methionine Sulfoxide [periplasm] → ADP [cytosol] + H+ [cytosol] + L-Methionine Sulfoxide [cytosol] + phosphate [cytosol]

146. D-Methionine diffusion extracellular to periplasm
   D-Methionine [extracellular space] ⇌ D-Methionine [periplasm]

147. D-methionine transport via ABC system, periplasmatic
   ATP [cytosol] + H2O [cytosol] + D-Methionine [periplasm] → ADP [cytosol] + H+ [cytosol] + D-Methionine [cytosol] + phosphate [cytosol]

148. L-methionine diffusion extracellular to periplasm
   L-methionine [extracellular space] ⇌ L-methionine [periplasm]

149. L-methionine transport via ABC system, periplasmatic
   ATP [cytosol] + H2O [cytosol] + L-methionine [periplasm] → ADP [cytosol] + H+ [cytosol] + L-methionine [cytosol] + phosphate [cytosol]

150. magnesium diffusion extracellular to periplasm
   magnesium [extracellular space] ⇌ magnesium [periplasm]

151. magnesium transport via ABC system, periplasmatic
   ATP [cytosol] + H2O [cytosol] + magnesium [periplasm] → ADP [cytosol] + H+ [cytosol] + magnesium [cytosol] + phosphate [cytosol]

152. magnesium transport in/out via permease (no H+), periplasmatic
   magnesium [cytosol] ⇌ magnesium [periplasm]

153. Menaquinone Secretion/ Uptake (Menaquinone 8), periplasmatic
   Menaquinone 8 [cytosol] ⇌ Menaquinone 8 [periplasm]

154. Menaquinone 8 diffusion extracellular to periplasm
   Menaquinone 8 [extracellular space] ⇌ Menaquinone 8 [periplasm]

155. Mn2+ diffusion extracellular to periplasm
   Mn2+ [extracellular space] ⇌ Mn2+ [periplasm]

156. manganese transport in via proton symport, periplasmatic
   H+ [periplasm] + Mn2+ [periplasm] → H+ [cytosol] + Mn2+ [cytosol]

157. Sodium diffusion extracellular to periplasm
   Sodium [extracellular space] ⇌ Sodium [periplasm]

158. Nicotinic acid transport by proton symport reversible, periplasmatic
   H+ [cytosol] + Nicotinate [cytosol] ⇌ H+ [periplasm] + Nicotinate [periplasm]

159. Nicotinate diffusion extracellular to periplasm
   Nicotinate [extracellular space] ⇌ Nicotinate [periplasm]

160. Sodium Proton Antiporter (H:Na Is 1:1), periplasmatic
   H+ [periplasm] + Sodium [cytosol] ⇌ H+ [cytosol] + Sodium [periplasm]

161. Nicotinamide transport by proton symport reversible, periplasmatic
   H+ [cytosol] + Nicotinamide [cytosol] ⇌ H+ [periplasm] + Nicotinamide [periplasm]

162. Nicotinamide diffusion extracellular to periplasm
   Nicotinamide [extracellular space] ⇌ Nicotinamide [periplasm]

163. Nitrosochloramphenicol diffusion extracellular to periplasm
   Nitrosochloramphenicol [extracellular space] ⇌ Nitrosochloramphenicol [periplasm]

164. Nitrosochloramphenicol transport, reversible, hypothetical reaction, periplasmatic
   Nitrosochloramphenicol [periplasm] ⇌ Nitrosochloramphenicol [cytosol]

165. Transport of Ammonium ion, periplasmatic
   Ammonium [periplasm] ⇌ Ammonium [cytosol]

166. Ammonium diffusion extracellular to periplasm
   Ammonium [extracellular space] ⇌ Ammonium [periplasm]

167. NMN diffusion extracellular to periplasm
   NMN [extracellular space] ⇌ NMN [periplasm]

168. Nitrite diffusion extracellular to periplasm
   Nitrite [extracellular space] ⇌ Nitrite [periplasm]

169. Nitrate diffusion extracellular to periplasm
   Nitrate [extracellular space] ⇌ Nitrate [periplasm]

170. Nitrazepam, Benzalin, Neozepam diffusion extracellular to periplasm
   Nitrazepam, Benzalin, Neozepam [extracellular space] ⇌ Nitrazepam, Benzalin, Neozepam [periplasm]

171. Nitrazepam transport, reversible, hypothetical reaction, periplasmatic
   Nitrazepam, Benzalin, Neozepam [periplasm] ⇌ Nitrazepam, Benzalin, Neozepam [cytosol]

172. O2 transport in via diffusion, periplasmatic
   O2 [periplasm] → O2 [cytosol]

173. O2 diffusion extracellular to periplasm
   O2 [extracellular space] ⇌ O2 [periplasm]

174. Oxalate secretion by diffusion, periplasmatic
   oxalate(2-) [cytosol] → oxalate(2-) [periplasm]

175. oxalate(2-) diffusion extracellular to periplasm
   oxalate(2-) [extracellular space] ⇌ oxalate(2-) [periplasm]

176. Lead diffusion extracellular to periplasm
   Lead [extracellular space] ⇌ Lead [periplasm]

177. Lead (Pb+2) ABC transporter, periplasmatic
   ATP [cytosol] + H2O [cytosol] + Lead [cytosol] → ADP [cytosol] + H+ [cytosol] + Lead [periplasm] + phosphate [cytosol]

178. p-Cresol diffusion extracellular to periplasm
   p-Cresol [extracellular space] ⇌ p-Cresol [periplasm]

179. p-cresol transport via proton symport, periplasmatic
   H+ [periplasm] + p-Cresol [periplasm] ⇌ H+ [cytosol] + p-Cresol [cytosol]

180. Protoheme diffusion extracellular to periplasm
   Protoheme [extracellular space] ⇌ Protoheme [periplasm]

181. Heme transport via ABC system, periplasmatic
   ATP [cytosol] + H2O [cytosol] + Protoheme [periplasm] → ADP [cytosol] + H+ [cytosol] + Protoheme [cytosol] + phosphate [cytosol]

182. Pimelate diffusion extracellular to periplasm
   Pimelate [extracellular space] ⇌ Pimelate [periplasm]

183. pimelate transport via diffusion, reversible, periplasmatic
   Pimelate [periplasm] ⇌ Pimelate [cytosol]

184. phosphate transport via ABC system, periplasmatic
   ATP [cytosol] + H2O [cytosol] + phosphate [periplasm] → ADP [cytosol] + H+ [cytosol] + 2 phosphate [cytosol]

185. PIt6b irreversible, periplasmatic
   H+ [periplasm] + phosphate [periplasm] → H+ [cytosol] + phosphate [cytosol]

186. PIt7ir, periplasmatic
   3 Sodium [periplasm] + phosphate [periplasm] → 3 Sodium [cytosol] + phosphate [cytosol]

187. hydrogenphosphate diffusion extracellular to periplasm
   phosphate [extracellular space] ⇌ phosphate [periplasm]

188. (R)-Pantothenate diffusion extracellular to periplasm
   (R)-Pantothenate [extracellular space] ⇌ (R)-Pantothenate [periplasm]

189. Pantothenate sodium symporter, periplasmatic
   Sodium [periplasm] + (R)-Pantothenate [periplasm] → Sodium [cytosol] + (R)-Pantothenate [cytosol]

190. Propionate transport via proton symport reversible, periplasmatic
   H+ [cytosol] + Propionate [cytosol] ⇌ H+ [periplasm] + Propionate [periplasm]

191. propionate diffusion extracellular to periplasm
   Propionate [extracellular space] ⇌ Propionate [periplasm]

192. Diphosphate export via proton symport, periplasmatic
   H+ [cytosol] + Diphosphate [cytosol] → H+ [periplasm] + Diphosphate [periplasm]

193. Diphosphate diffusion extracellular to periplasm
   Diphosphate [extracellular space] ⇌ Diphosphate [periplasm]

194. L-proline diffusion extracellular to periplasm
   L-proline [extracellular space] ⇌ L-proline [periplasm]

195. Transport of Proline via Pat4, periplasmatic
   L-proline [periplasm] ⇌ L-proline [cytosol]

196. L proline transport in via proton symport, periplasmatic
   H+ [periplasm] + L-proline [periplasm] → H+ [cytosol] + L-proline [cytosol]

197. Na+/Proline-L Symporter, periplasmatic
   Sodium [periplasm] + L-proline [periplasm] → Sodium [cytosol] + L-proline [cytosol]

198. pyruvate diffusion extracellular to periplasm
   Pyruvate [extracellular space] ⇌ Pyruvate [periplasm]

199. Transport of Pyruvate Reversible via Proton Symport, periplasmatic
   H+ [periplasm] + Pyruvate [periplasm] ⇌ H+ [cytosol] + Pyruvate [cytosol]

200. Riboflavin diffusion extracellular to periplasm
   Riboflavin [extracellular space] ⇌ Riboflavin [periplasm]

201. riboflavin transport in via proton symport reversible, periplasmatic
   H+ [periplasm] + Riboflavin [periplasm] ⇌ H+ [cytosol] + Riboflavin [cytosol]

202. L-serine diffusion extracellular to periplasm
   L-serine [extracellular space] ⇌ L-serine [periplasm]

203. Major Facilitator (Mfs) Tcdb:2.A.18.8.1, periplasmatic
   H+ [periplasm] + L-serine [periplasm] → H+ [cytosol] + L-serine [cytosol]

204. Major Facilitator (Mfs) Tcdb:2.A.1.44.1, periplasmatic
   L-serine [periplasm] ⇌ L-serine [cytosol]

205. Siroheme diffusion extracellular to periplasm
   Siroheme [extracellular space] ⇌ Siroheme [periplasm]

206. Siroheme transport via ABC system, periplasmatic
   ATP [cytosol] + H2O [cytosol] + Siroheme [periplasm] → ADP [cytosol] + H+ [cytosol] + phosphate [cytosol] + Siroheme [cytosol]

207. sulfate diffusion extracellular to periplasm
   sulfate [extracellular space] ⇌ sulfate [periplasm]

208. sulfate transport in via proton symport, periplasmatic
   H+ [periplasm] + sulfate [periplasm] ⇌ H+ [cytosol] + sulfate [cytosol]

209. Spermidine diffusion extracellular to periplasm
   Spermidine [extracellular space] ⇌ Spermidine [periplasm]

210. spermidine transport via ABC system, periplasmatic, EC 3.6.3.31
   ATP [cytosol] + H2O [cytosol] + Spermidine [periplasm] → ADP [cytosol] + H+ [cytosol] + phosphate [cytosol] + Spermidine [cytosol]

211. Succinate diffusion extracellular to periplasm
   Succinate [extracellular space] ⇌ Succinate [periplasm]

212. Succintate transport via proton symport (3 H), periplasmatic
   3 H+ [periplasm] + Succinate [periplasm] → 3 H+ [cytosol] + Succinate [cytosol]

213. succinate transport via proton symport, periplasmatic
   H+ [periplasm] + Succinate [periplasm] ⇌ H+ [cytosol] + Succinate [cytosol]

214. Taurine diffusion extracellular to periplasm
   Taurine [extracellular space] ⇌ Taurine [periplasm]

215. Taurocholate diffusion extracellular to periplasm
   taurocholate [extracellular space] ⇌ taurocholate [periplasm]

216. taurochenodeoxycholate diffusion extracellular to periplasm
   taurochenodeoxycholate [extracellular space] ⇌ taurochenodeoxycholate [periplasm]

217. Taurodeoxycholic acid diffusion extracellular to periplasm
   Taurodeoxycholic acid [extracellular space] ⇌ Taurodeoxycholic acid [periplasm]

218. Thiamin diffusion extracellular to periplasm
   Thiamin [extracellular space] ⇌ Thiamin [periplasm]

219. thiamine transport via ABC system, periplasmatic
   ATP [cytosol] + H2O [cytosol] + Thiamin [periplasm] → ADP [cytosol] + H+ [cytosol] + phosphate [cytosol] + Thiamin [cytosol]

220. Trimethylamine N-oxide diffusion extracellular to periplasm
   Trimethylamine N-oxide [extracellular space] ⇌ Trimethylamine N-oxide [periplasm]

221. trimethylamine diffusion extracellular to periplasm
   trimethylamine [extracellular space] ⇌ trimethylamine [periplasm]

222. tetradecanoate (n-C14:0) diffusion extracellular to periplasm
   tetradecanoate (n-C14:0) [extracellular space] ⇌ tetradecanoate (n-C14:0) [periplasm]

223. Tetradecanoate transport via proton symport, periplasmatic
   H+ [periplasm] + tetradecanoate (n-C14:0) [periplasm] → H+ [cytosol] + tetradecanoate (n-C14:0) [cytosol]

224. L-valine diffusion extracellular to periplasm
   L-valine [extracellular space] ⇌ L-valine [periplasm]

225. L-valine transport via ABC system, periplasmatic
   ATP [cytosol] + H2O [cytosol] + L-valine [periplasm] → ADP [cytosol] + H+ [cytosol] + phosphate [cytosol] + L-valine [cytosol]

Subsystem: Transport, periplasmatic